Model Exported from COBRA Toolbox (emilpaulitz/PCM): Calvin-Benson cycle
Organism: an organism or community that the file does not name
18 reactions and 24 genes.

1. (S)-malate:NADP+ oxidoreductase, EC 1.1.1.82
   Nicotinamide adenine dinucleotide phosphate + Malate <=> Nicotinamide adenine dinucleotide phosphate - reduced + Oxaloacetate + H+, proton  (chloroplast)
   Genes: ATBay_0_5G56970
   Rhea 10824, 10825; KEGG R00343; MetaNetX MNXR101444

2. L-Aspartate:2-oxoglutarate aminotransferase, EC 2.6.1.1
   alpha-Ketoglutarate, 2-Oxoglutarate + Aspartate <=> Glutamate + Oxaloacetate  (chloroplast)
   Genes: ATBay_0_2G22120 or ATBay_0_4G38970
   Rhea 21824, 21825; KEGG R00355; MetaNetX MNXR192556

3. phosphate:oxaloacetate carboxy-lyase (adding phosphate;phosphoenolpyruvate-forming), EC 4.1.1.31
   Orthophosphate + Oxaloacetate + H+, proton => H2O, water + CO2, carbon dioxide + Phosphoenolpyruvate  (chloroplast)
   KEGG R00345; MetaNetX MNXR103096
   Note: Imported from aragem model, gpr from Uniprot

4. D-Fructose-1,6-bisphosphate 1-phosphohydrolase, EC 3.1.3.11
   H2O, water + Fructose 1,6-bisphosphate => Orthophosphate + 2 H+, proton + D-Fructose 6-phosphate  (chloroplast)
   Genes: ATBay_0_3G49910
   Rhea 11064, 11065; KEGG R00762; MetaNetX MNXR147046

5. D-glyceraldehyde-3-phosphate:NAD+ oxidoreductase (phosphorylating), EC 1.2.1.12, 1.2.1.59
   Nicotinamide adenine dinucleotide + Orthophosphate + Glyceraldehyde 3-phosphate <=> Nicotinamide adenine dinucleotide - reduced + H+, proton + 3-Phospho-D-glyceroyl phosphate  (chloroplast)
   Genes: ATBay_0_1G25230 or ATBay_0_1G71840
   Rhea 10300, 10301; KEGG R01061; MetaNetX MNXR191943

6. D-glyceraldehyde-3-phosphate:NADP+ oxidoreductase (phosphorylating), EC 1.2.1.13, 1.2.1.59
   Nicotinamide adenine dinucleotide phosphate - reduced + H+, proton + 3-Phospho-D-glyceroyl phosphate => Nicotinamide adenine dinucleotide phosphate + Orthophosphate + Glyceraldehyde 3-phosphate  (chloroplast)
   Genes: ATBay_0_3G35730 or (ATBay_0_1G21920 and ATBay_0_1G42230) or (ATBay_0_1G21920 and ATBay_0_3G35730) or (ATBay_0_1G42230 and ATBay_0_3G35730)
   Rhea 10296, 10297; KEGG R01063; MetaNetX MNXR191945

7. D-glyceraldehyde-3-phosphate aldose-ketose-isomerase, EC 5.3.1.1
   Glyceraldehyde 3-phosphate <=> glycerone phosphate  (chloroplast)
   Genes: ATBay_0_2G21140
   Rhea 18585, 18586; KEGG R01015; MetaNetX MNXR146574

8. D-fructose-1,6-bisphosphate D-glyceraldehyde-3-phosphate-lyase (glycerone-phosphate-forming), EC 4.1.2.13
   Fructose 1,6-bisphosphate <=> 4 H+, proton + glycerone phosphate + Glyceraldehyde 3-phosphate  (chloroplast)
   Genes: ATBay_0_2G10100 or ATBay_0_2G21300 or ATBay_0_4G45940
   Rhea 14729, 14730; KEGG R01068; MetaNetX MNXR153519

9. D-Fructose 6-phosphate:D-glyceraldehyde-3-phosphate glycolaldehyde transferase, EC 2.2.1.1
   D-Fructose 6-phosphate + Glyceraldehyde 3-phosphate <=> 2 H+, proton + Xylulose 5-phosphate + Erythrose 4-phosphate  (chloroplast)
   Genes: ATBay_0_2G44610 or ATBay_0_3G56200
   Rhea 27626, 27627; KEGG R01067; MetaNetX MNXR106812

10. D-xylulose-5-phosphate:thiamin diphosphate glycolaldehydetransferase;, EC 2.2.1.1
   ThPP, Thiamine pyrophosphate + 2 H+, proton + Xylulose 5-phosphate <=> Glyceraldehyde 3-phosphate + alpha,beta-Dihydroxyethyl-TPP  (chloroplast)
   Genes: ATBay_0_2G44610 or ATBay_0_3G56200
   KEGG R06861; MetaNetX MNXR110598

11. D-sedoheptulose-7-phosphate:thiamin diphosphate glycolaldehydetransferase, EC 2.2.1.1
   ThPP, Thiamine pyrophosphate + 2 H+, proton + Sedoheptulose 7-phosphate <=> D-Ribose 5-phosphate + alpha,beta-Dihydroxyethyl-TPP  (chloroplast)
   Genes: ATBay_0_2G44610 or ATBay_0_3G56200
   KEGG R06863; MetaNetX MNXR143595

12. D-ribose-5-phosphate aldose-ketose-isomerase, EC 5.3.1.6
   D-Ribose 5-phosphate <=> Ribulose 5-phosphate  (chloroplast)
   Genes: ATBay_0_3G13900
   KEGG R01056; MetaNetX MNXR189850

13. Ru5P kinase, EC 2.7.1.19
   Adenosine 5-triphosphate + Ribulose 5-phosphate => Adenosine 5-diphosphate + H+, proton + Ribulose 1,5-bisphosphate  (chloroplast)
   Genes: ATBay_0_1G38790
   Rhea 19365, 19366; KEGG R01523; MetaNetX MNXR191166

14. ATP:3-phospho-D-glycerate 1-phosphotransferase, EC 2.7.2.3
   Adenosine 5-triphosphate + 3-Phosphoglycerate <=> Adenosine 5-diphosphate + 3-Phospho-D-glyceroyl phosphate  (chloroplast)
   Genes: ATBay_0_1G51670 or ATBay_0_3G21650
   Rhea 14801, 14802; KEGG R01512; MetaNetX MNXR191159

15. RuBisCO, EC 4.1.1.39
   H2O, water + CO2, carbon dioxide + Ribulose 1,5-bisphosphate => 2 H+, proton + 2 3-Phosphoglycerate + rubisco carboxylation/oxygenation constraint  (chloroplast)
   Genes: (ATBay_0_1G60090 and AtCg00490) or (ATBay_0_5G37960 and AtCg00490) or (ATBay_0_5G37970 and AtCg00490)
   Rhea 23124, 23125; KEGG R00024; MetaNetX MNXR191185

16. sedoheptulose 1,7-bisphosphate D-glyceraldehyde-3-phosphate-lyase, EC 4.1.2.13
   Sedoheptulose 1,7-bisphosphate <=> glycerone phosphate + Erythrose 4-phosphate  (chloroplast)
   Genes: ATBay_0_2G10100 or ATBay_0_2G21300 or ATBay_0_4G45940
   Rhea 30167, 30168; KEGG R01829; MetaNetX MNXR146784

17. Sedoheptulose 1,7-bisphosphate 1-phosphohydrolase, EC 3.1.3.11, 3.1.3.37
   H2O, water + Sedoheptulose 1,7-bisphosphate => Orthophosphate + Sedoheptulose 7-phosphate  (chloroplast)
   Genes: ATBay_0_3G51600
   Rhea 17461, 17462; KEGG R01845; MetaNetX MNXR146377

18. (S)-malate:NAD+ oxidoreductase (decarboxylating), EC 1.1.1.38, 1.1.1.39
   Nicotinamide adenine dinucleotide + Malate => Nicotinamide adenine dinucleotide - reduced + CO2, carbon dioxide + Pyruvate  (chloroplast)
   Rhea 12653, 12654; KEGG R00214; MetaNetX MNXR101446
   Note: Imported from aragem model, gpr from Uniprot